output_orthofinder_from_HS (PaulineGHG/aucomana): C4 photosynthetic carbon assimilation cycle, NAD-ME type
Organism: an organism or community that the file does not name
6 reactions and 6 genes.

1. malate dehydrogenase (oxaloacetate-decarboxylating)
   (S)-malate + NAD+ -> pyruvate + CO2 + NADH  (cytosol)
   Genes: SF1746

2. aspartate transaminase
   L-aspartate + 2-oxoglutarate <-> oxaloacetate + L-glutamate  (cytosol)
   Genes: SF0925

3. aspartate transaminase
   2-oxoglutarate + L-aspartate <-> oxaloacetate + L-glutamate  (cytosol)
   Genes: SF0925

4. malate dehydrogenase (oxaloacetate-decarboxylating)
   (S)-malate + NAD+ <-> oxaloacetate + NADH + H+  (cytosol)
   Genes: (SF3276) or (SF0751) or (SF1746)

5. phosphoenolpyruvate carboxylase
   phosphoenolpyruvate + hydrogencarbonate -> phosphate + oxaloacetate  (cytosol)
   Genes: SF4033

6. carbonic anhydrase
   hydrogencarbonate + H+ <-> CO2 + H2O  (cytosol)
   Genes: SF0123

Genes: SF1746, SF0925, SF3276, SF0751, SF4033, SF0123